Pathway: Nitrogen metabolism - Escherichia coli LF82
KEGG pathway elf00910
Organism: Escherichia coli LF82 (Prokaryotes > Bacteria > Enterobacteria > Escherichia)
Genes are placed on KEGG's reference pathway by orthology. The organism may not use every step.
Class: Metabolism > Energy metabolism

Dissimilatory nitrate reduction, nitrate => ammonia (module M00530, complete in this genome):
Step 1: Nitrate => Nitrite. Nitrite + Acceptor + H2O <=> Nitrate + Reduced acceptor (R00798, EC 1.7.99.-). Catalysed by nitrate reductase / nitrite oxidoreductase, alpha subunit: narG (LF82_1459), narZ (LF82_1472); nitrate reductase / nitrite oxidoreductase, beta subunit: narH (LF82_1460), narY (LF82_1471); nitrate reductase gamma subunit: nari (LF82_1461), narV (LF82_1468); nitrate reductase (cytochrome): napA (LF82_1452); nitrate reductase (cytochrome), electron transfer subunit: napB (LF82_1453). Alternatively: Nitrate + Hydroquinone <=> Nitrite + Quinone + H2O (R09497, EC 1.7.5.1). Catalysed by nitrate reductase / nitrite oxidoreductase, alpha subunit: narG, narZ; nitrate reductase / nitrite oxidoreductase, beta subunit: narH, narY; nitrate reductase gamma subunit: nari, narV. Alternatively: 2 Ferrocytochrome + Nitrate <=> 2 Ferricytochrome + Nitrite + H2O (R03071, EC 1.9.6.1). Catalysed by nitrate reductase (cytochrome): napA.
Step 2: Nitrite => Ammonia. Ammonia + 3 NAD+ + 2 H2O <=> Nitrite + 3 NADH + 3 H+ (R00787, EC 1.7.1.15). Catalysed by nitrite reductase (NADH) large subunit: nirB (LF82_1495); nitrite reductase (NADH) small subunit: nirD (LF82_1497). Alternatively: Ammonia + 2 H2O + 6 Ferricytochrome c <=> Nitrite + 6 Ferrocytochrome c + 6 H+ (R05712, EC 1.7.2.2). Catalysed by nitrite reductase (cytochrome c-552): nrfA (LF82_1520).

Further reactions:
* Carbamoyl phosphate => Carbamate. ATP + Carbamate <=> ADP + Carbamoyl phosphate (R01395, EC 2.7.2.2). Catalysed by carbamate kinase: LF82_716, ybcF (LF82_2569), yqeA (LF82_3644), LF82_591, yahI (LF82_2518).
* Ammonia => L-Glutamine. ATP + L-Glutamate + Ammonia <=> ADP + Orthophosphate + L-Glutamine (R00253, EC 6.3.1.2). Catalysed by glutamine synthetase: glnA (LF82_0846).
* L-Glutamate <=> Ammonia. L-Glutamate + NADP+ + H2O <=> 2-Oxoglutarate + Ammonia + NADPH + H+ (R00248, EC 1.4.1.13, 1.4.1.4). Catalysed by glutamate dehydrogenase (NADP+): gdhA (LF82_0823); glutamate synthase (NADPH) large chain: gltB (LF82_0876); glutamate synthase (NADPH) small chain: gltD (LF82_0877).
* L-Glutamine => L-Glutamate. 2 L-Glutamate + NADP+ <=> L-Glutamine + 2-Oxoglutarate + NADPH + H+ (R00114, EC 1.4.1.13). Catalysed by glutamate synthase (NADPH) large chain: gltB; glutamate synthase (NADPH) small chain: gltD.
* CO2 => HCO3-. HCO3- + H+ <=> CO2 + H2O (R10092, EC 4.2.1.1). Catalysed by carbonic anhydrase: can (LF82_0264).
* Hydroxylamine => Ammonia. Ammonia + NAD+ + H2O <=> Hydroxylamine + NADH + H+ (R00143, EC 1.7.99.1). Catalysed by hydroxylamine reductase: hcp (LF82_0966).

Other genes on the map:
* narK (LF82_1463): Nitrite extrusion protein 1 [K02575]
* narU (LF82_1467): Nitrite extrusion protein 2 [K02575]

Modules complete in this genome:
* Dissimilatory nitrate reduction, nitrate => ammonia (M00530)
